AGORA 1.03 Bifidobacterium breve HPH0326: Methionine and cysteine metabolism
Organism: Bifidobacterium breve HPH0326
19 reactions and 12 genes.

1. Methyltransferase
   5 Methyltetrahydropteroyltri L glutamate + S-Adenosyl-L-homocysteine + H+ ⇌ S-Adenosyl-L-methionine + Tetrahydropteroyltri L glutamate  (cytosol)
   Genes: 6666666.58908.peg.1848

2. S-adenosylhomocysteine nucleosidase reversible, EC 3.2.2.9
   S-Adenosyl-L-homocysteine + H2O ⇌ Adenine + S-Ribosyl-L-homocysteine  (cytosol)
   Genes: 6666666.58908.peg.1188 and 6666666.58908.peg.1188

3. S-ribosylhomocysteine cleavage enzyme, EC 4.4.1.21
   S-Ribosyl-L-homocysteine → 4,5-dihydroxy-2,3-pentanedione + L-homocysteine  (cytosol)
   Genes: 6666666.58908.peg.625

4. O-Acetyl-L-homoserine acetate-lyase
   O-Acetyl-L-homoserine + Reduced thioredoxin + thiosulfate(2-) ⇌ acetate + H+ + L-homocysteine + Sulfite + Oxidized thioredoxin  (cytosol)
   Genes: 6666666.58908.peg.2084

5. cysteine synthase (Thiosulfate)
   O-Acetyl-L-serine + Reduced thioredoxin + thiosulfate(2-) ⇌ acetate + L-cysteine + H+ + Sulfite + Oxidized thioredoxin  (cytosol)
   Genes: 6666666.58908.peg.622

6. Cysteine Desulfhydrase, EC 4.4.1.1, 4.4.1.28, 4.4.1.8
   L-cysteine + H2O → Hydrogen sulfide + Ammonium + pyruvate  (cytosol)
   Genes: 6666666.58908.peg.750

7. O-acetylhomoserine (thiol)-lyase, EC 2.5.1.49
   O-Acetyl-L-homoserine + Hydrogen sulfide → acetate + H+ + L-homocysteine  (cytosol)
   Genes: 6666666.58908.peg.2084

8. Cystathionine Beta-Synthase, EC 4.2.1.22
   L-homocysteine + L-serine → L-cystathionine + H2O  (cytosol)
   Genes: 6666666.58908.peg.622

9. Cystathionine G-Lyase, EC 4.4.1.1
   L-cystathionine + H2O → 2-Oxobutanoate + L-cysteine + Ammonium  (cytosol)
   Genes: 6666666.58908.peg.750

10. O-succinylhomoserine lyase (elimination), reversible, EC 2.5.1.48, 4.2.99.9, 4.3.1
   H2O + O-Succinyl-L-homoserine ⇌ 2-Oxobutanoate + H+ + Ammonium + Succinate  (cytosol)
   Genes: 6666666.58908.peg.623

11. O-succinylhomoserine lyase reversible
   L-cysteine + O-Succinyl-L-homoserine ⇌ L-cystathionine + H+ + Succinate  (cytosol)
   Genes: 6666666.58908.peg.623

12. O-Acetyl-L-homoserine succinate-lyase (adding cysteine), EC 2.5.1.48
   O-Acetyl-L-homoserine + L-cysteine → acetate + L-cystathionine + H+  (cytosol)
   Genes: 6666666.58908.peg.623

13. 5 methyltetrahydropteroyltriglutamate homocysteine S methyltransferase
   5 Methyltetrahydropteroyltri L glutamate + L-homocysteine → L-methionine + Tetrahydropteroyltri L glutamate  (cytosol)
   Genes: 6666666.58908.peg.1848

14. Methionine Adenosyltransferase, EC 2.5.1.6
   ATP + H2O + L-methionine → S-Adenosyl-L-methionine + phosphate + Diphosphate  (cytosol)
   Genes: 6666666.58908.peg.888

15. cysteine synthase, EC 2.5.1.47, 2.5.1.65
   O-Acetyl-L-serine + Hydrogen sulfide → acetate + L-cysteine + H+  (cytosol)
   Genes: 6666666.58908.peg.622

16. O-succinylhomoserine lyase (H2S), irreversible, EC 2.5.1.-, 2.5.1.48
   Hydrogen sulfide + O-Succinyl-L-homoserine → H+ + L-homocysteine + Succinate  (cytosol)
   Genes: 6666666.58908.peg.623

17. homoserine O-succinyltransferase, EC 2.3.1.46
   L-homoserine + Succinyl-CoA → CoA + O-Succinyl-L-homoserine  (cytosol)
   Genes: 6666666.58908.peg.402

18. Serine acetyltransferase (EC 2.3.1.30)
   Acetyl-CoA + L-serine → O-Acetyl-L-serine + CoA  (cytosol)
   Genes: 6666666.58908.peg.730 or 6666666.58908.peg.731

19. L-Serine Ammonia-Lyase Ec:4.3.1.17
   L-serine → Ammonium + pyruvate  (cytosol)
   Genes: 6666666.58908.peg.1995